Lactobacillus brevis strain G101 (Tjmoutinho/Lactobacillus): Riboflavin metabolism
Organism: Levilactobacillus brevis
8 reactions and 6 genes.
The model file names no subsystems; reactions are grouped by the subsystem or pathway that their identifiers have in BiGG, VMH, KEGG or MetaCyc, so a group may be only a fragment of its pathway.

- D-Ribulose5-phosphate -> Formate + H+ + 3-4-dihydroxy-2-butanone4-phosphate in the cytosol. D-ribulose 5-phosphate formate-lyase (L-3,4-dihydroxybutan-2-one 4-phosphate-forming) (EC 4.1.99.12), encoded by 1580__SBML_DOTqSBML_DOT__peg_._1603 and 1580__SBML_DOTqSBML_DOT__peg_._1603.
- 4--1-D-Ribitylamino-5-aminouracil + 3-4-dihydroxy-2-butanone4-phosphate <-> 2 H2O + Phosphate + H+ + 6-7-Dimethyl-8--1-D-ribityllumazine in the cytosol. 5-amino-6-(D-ribitylamino)uracil butanedionetransferase (EC 2.5.1.78), encoded by 1580__SBML_DOTqSBML_DOT__peg_._1602.
- H+ + 2 6-7-Dimethyl-8--1-D-ribityllumazine -> Riboflavin + 4--1-D-Ribitylamino-5-aminouracil in the cytosol. 6,7-Dimethyl-8-(1-D-ribityl)lumazine:6,7-dimethyl-8-(1-D-ribityl)lumazine 2,3-butanediyltransferase (EC 2.5.1.9), encoded by 1580__SBML_DOTqSBML_DOT__peg_._1604.
- ATP + Riboflavin <-> ADP + FMN + H+ in the cytosol. ATP:riboflavin 5'-phosphotransferase (EC 2.7.1.26), encoded by 1580__SBML_DOTqSBML_DOT__peg_._1293 and 1580__SBML_DOTqSBML_DOT__peg_._1293.
- ATP + FMN -> PPi + FAD in the cytosol. ATP:FMN adenylyltransferase (EC 2.7.7.2), encoded by 1580__SBML_DOTqSBML_DOT__peg_._1293 and 1580__SBML_DOTqSBML_DOT__peg_._1293.
- 3 H2O + GTP -> PPi + Formate + 3 H+ + 2,5-Diamino-6-(5'-phosphoribosylamino)-4-pyrimidineone in the cytosol. GTP 7,8-8,9-dihydrolase (diphosphate-forming) (EC 3.5.4.25), encoded by 1580__SBML_DOTqSBML_DOT__peg_._1603.
- H2O + H+ + 2,5-Diamino-6-(5'-phosphoribosylamino)-4-pyrimidineone -> NH3 + 5-Amino-6--5-phosphoribosylaminouracil in the cytosol. 2,5-Diamino-6-hydroxy-4-(5-phosphoribosylamino)-pyrimidine 2-aminohydrolase (EC 3.5.4.26), encoded by (1580__SBML_DOTqSBML_DOT__peg_._1605 and 1580__SBML_DOTqSBML_DOT__peg_._1605) or 1580__SBML_DOTqSBML_DOT__peg_._940.
- NADP + 5-Amino-6--5-phosphoribitylaminouracil <-> NADPH + H+ + 5-Amino-6--5-phosphoribosylaminouracil in the cytosol. 5-amino-6-(5-phosphoribitylamino)uracil:NADP+ 1'-oxidoreductase (EC 1.1.1.193), encoded by 1580__SBML_DOTqSBML_DOT__peg_._1605 or 1580__SBML_DOTqSBML_DOT__peg_._1605.